Cardiolipin Biosynthesis CL(a-13:0/a-15:0/a-17:0/a-15:0)[rac] (SMP0590679)

Organism: Rattus norvegicus
Category: Metabolite Pathway / Metabolic
Propagated by homology from SMP0359959

Description:
Cardiolipin (CL) is an important component of the inner mitochondrial membrane where it constitutes about 20% of the total lipid composition. It is essential for the optimal function of numerous enzymes that are involved in mitochondrial energy metabolism (Wikipedia). Cardiolipin biosynthesis occurs mainly in the mitochondria, but there also exists an alternative synthesis route for CDP-diacylglycerol that takes place in the endoplasmic reticulum. This second route may supplement this pathway. All membrane-localized enzymes are coloured dark green in the image. First, dihydroxyacetone phosphate (or glycerone phosphate) from glycolysis is used by the cytosolic enzyme glycerol-3-phosphate dehydrogenase [NAD(+)] to synthesize sn-glycerol 3-phosphate. Second, the mitochondrial outer membrane enzyme glycerol-3-phosphate acyltransferase esterifies an acyl-group to the sn-1 position of sn-glycerol 3-phosphate to form 1-acyl-sn-glycerol 3-phosphate (lysophosphatidic acid or LPA). Third, the enzyme 1-acyl-sn-glycerol-3-phosphate acyltransferase converts LPA into phosphatidic acid (PA or 1,2-diacyl-sn-glycerol 3-phosphate) by esterifying an acyl-group to the sn-2 position of the glycerol backbone. PA is then transferred to the inner mitochondrial membrane to continue cardiolipin synthesis. Fourth, magnesium-dependent phosphatidate cytidylyltransferase catalyzes the conversion of PA into CDP-diacylglycerol. Fifth, CDP-diacylglycerol--glycerol-3-phosphate 3-phosphatidyltransferase synthesizes phosphatidylglycerophosphate (PGP). Sixth, phosphatidylglycerophosphatase and protein-tyrosine phosphatase dephosphorylates PGP to form phosphatidylglycerol (PG). Last, cardiolipin synthase catalyzes the synthesis of cardiolipin by transferring a phosphatidyl group from a second CDP-diacylglycerol to PG. It requires a divalent metal cation cofactor.

References:
PMID 15057822, PMID 22673903, PMID 15489334, PMID 15632090